Path2Models BMID000000140787: Xylene degradation
Organism: Dyadobacter fermentans (strain ATCC 700827 / DSM 18053 / NS114)
3 reactions and 6 genes.
The model assigns no subsystems; reactions are grouped by the KEGG pathway of their KEGG reaction, so a group may be only a fragment of its pathway. Arrows are two-way because the pipeline did not curate directions.

reaction | equation | compartment | EC | gene rule | PMID
R05297 | 2-Hydroxy-cis-hex-2,4-dienoate + H2O ⇌ 4-hydroxy-2-oxohexanoate | intracellular | 4.2.1.132, 4.2.1.80 | - | -
R05298 | pyruvate + propanal ⇌ 4-hydroxy-2-oxohexanoate | intracellular | 4.1.3.-, 4.1.3.39 | - | -
acetaldehyde:NAD+ oxidoreductase (CoA-acetylating) | H(+) + NADH(2-) + acetyl-CoA(4-) ⇌ CoA + acetaldehyde + NAD(+) | intracellular | 1.2.1.10 | MetaCyc_GI24_73_MONOMER or MetaCyc_GI24_2508_MONOMER or MetaCyc_GI24_2523_MONOMER or MetaCyc_GI24_4311_MONOMER or MetaCyc_GI24_4714_MONOMER or MetaCyc_GI24_5076_MONOMER | -